A KEGG organism pathway
Organism: Staphylococcus aureus subsp. aureus N315 (MRSA/VSSA) (Prokaryotes > Bacteria > Bacilli > Staphylococcus)
Projected from a reference pathway through KEGG orthologs, so not all of it need apply to this organism.

## Reaction sequence 1
Step 1: L-Glutamyl-tRNA(Glu) => (S)-4-Amino-5-oxopentanoate. L-Glutamyl-tRNA(Glu) + NADPH + H+ <=> (S)-4-Amino-5-oxopentanoate + tRNA(Glu) + NADP+ (R04109, EC 1.2.1.70). Catalysed by glutamyl-tRNA reductase: hemA (SA1496).
Step 2: (S)-4-Amino-5-oxopentanoate => 5-Aminolevulinate. 5-Aminolevulinate <=> (S)-4-Amino-5-oxopentanoate (R02272, EC 5.4.3.8). Catalysed by glutamate-1-semialdehyde 2,1-aminomutase: hemL (SA1491), gsaB (SA1681).
Step 3: 5-Aminolevulinate => Porphobilinogen. 2 5-Aminolevulinate <=> Porphobilinogen + 2 H2O (R00036, EC 4.2.1.24). Catalysed by porphobilinogen synthase: hemB (SA1492).
Step 4: Porphobilinogen => Hydroxymethylbilane. 4 Porphobilinogen + H2O <=> Hydroxymethylbilane + 4 Ammonia (R00084, EC 2.5.1.61). Catalysed by hydroxymethylbilane synthase: hemC (SA1494).
Step 5: Hydroxymethylbilane => Uroporphyrinogen III. Hydroxymethylbilane <=> Uroporphyrinogen III + H2O (R03165, EC 4.2.1.75). Catalysed by uroporphyrinogen-III synthase: hemD (SA1493).
Step 6: Uroporphyrinogen III => Coproporphyrinogen III. Uroporphyrinogen III <=> Coproporphyrinogen III + 4 CO2 (R03197, EC 4.1.1.37). Catalysed by uroporphyrinogen decarboxylase: hemE (SA1652).
Step 7: Coproporphyrinogen III => Coproporphyrin III. Coproporphyrinogen III + 3 Oxygen <=> Coproporphyrin III + 3 Hydrogen peroxide (R04178, EC 1.3.3.15). Catalysed by protoporphyrinogen/coproporphyrinogen III oxidase: hemY (SA1650).
Step 8: Coproporphyrin III => Fe-coproporphyrin III. Fe-coproporphyrin III + 2 H+ <=> Coproporphyrin III + Fe2+ (R11329, EC 4.99.1.9). Catalysed by protoporphyrin/coproporphyrin ferrochelatase: hemH (SA1651).
Step 9: Fe-coproporphyrin III => Heme. Fe-coproporphyrin III + 2 Hydrogen peroxide <=> Heme + 2 CO2 + 4 H2O (R11522, EC 1.3.98.5). Catalysed by hydrogen peroxide-dependent heme synthase: SA0544.

## Reaction sequence 2 (genes listed for only part of it)
Step 1: L-Glutamate => L-Glutamyl-tRNA(Glu). Reaction R05578. No gene is listed for this step.
Step 2: L-Glutamyl-tRNA(Glu) => (S)-4-Amino-5-oxopentanoate. Reaction R04109 (hemA), as in step 1 of reaction sequence 1.
Step 3: (S)-4-Amino-5-oxopentanoate => 5-Aminolevulinate. Reaction R02272 (hemL, gsaB), as in step 2 of reaction sequence 1.
Step 4: 5-Aminolevulinate => Porphobilinogen. Reaction R00036 (hemB), as in step 3 of reaction sequence 1.
Step 5: Porphobilinogen => Hydroxymethylbilane. Reaction R00084 (hemC), as in step 4 of reaction sequence 1.
Step 6: Hydroxymethylbilane => Uroporphyrinogen III. Reaction R03165 (hemD), as in step 5 of reaction sequence 1.
Step 7: Uroporphyrinogen III => Coproporphyrinogen III. Reaction R03197 (hemE), as in step 6 of reaction sequence 1.
Step 8: Coproporphyrinogen III => Protoporphyrinogen IX. Reaction R03220 or R06895. No gene is listed for this step.
Step 9: Protoporphyrinogen IX => Protoporphyrin. Protoporphyrinogen IX + 3 Oxygen <=> Protoporphyrin + 3 Hydrogen peroxide (R03222, EC 1.3.3.4). Catalysed by protoporphyrinogen/coproporphyrinogen III oxidase: hemY.
Step 10: Protoporphyrin => Heme. Protoporphyrin + Fe2+ <=> Heme + 2 H+ (R00310, EC 4.98.1.1). Catalysed by protoporphyrin/coproporphyrin ferrochelatase: hemH.

## Reaction sequence 3 (genes listed for only part of it)
Step 1: L-Glutamyl-tRNA(Glu) => (S)-4-Amino-5-oxopentanoate. Reaction R04109 (hemA), as in step 1 of reaction sequence 1.
Step 2: (S)-4-Amino-5-oxopentanoate => 5-Aminolevulinate. Reaction R02272 (hemL, gsaB), as in step 2 of reaction sequence 1.
Step 3: 5-Aminolevulinate => Porphobilinogen. Reaction R00036 (hemB), as in step 3 of reaction sequence 1.
Step 4: Porphobilinogen => Hydroxymethylbilane. Reaction R00084 (hemC), as in step 4 of reaction sequence 1.
Step 5: Hydroxymethylbilane => Uroporphyrinogen III. Reaction R03165 (hemD), as in step 5 of reaction sequence 1.
Step 6: Uroporphyrinogen III => Precorrin 2. 2 S-Adenosyl-L-methionine + Uroporphyrinogen III <=> 2 S-Adenosyl-L-homocysteine + Precorrin 2 (R03194, EC 2.1.1.107). Catalysed by uroporphyrin-III C-methyltransferase: nasF (SA2186).
Step 7: Precorrin 2 => Sirohydrochlorin. Precorrin 2 + NAD+ <=> Sirohydrochlorin + NADH + H+ (R03947, EC 1.3.1.76). Catalysed by precorrin-2 dehydrogenase: ORFID:SA2412 (SA2412).
Step 8: Sirohydrochlorin => Siroheme. Reaction R02864. No gene is listed for this step.

## Further reactions
  Uroporphyrinogen I => Coproporphyrinogen I. Uroporphyrinogen I <=> Coproporphyrinogen I + 4 CO2 (R04972, EC 4.1.1.37). Catalysed by uroporphyrinogen decarboxylase: hemE.
  Heme => Heme O. Heme + H2O + trans,trans-Farnesyl diphosphate <=> Heme O + Diphosphate (R07411, EC 2.5.1.141). Catalysed by heme o synthase: ctaB (SA0965).
  Heme O => Heme A. Heme O + H2O + 2 Acceptor <=> Heme A + 2 Reduced acceptor (R07412, EC 1.17.99.9). Catalysed by heme a synthase: ORFID:SA0964 (SA0964).
  Heme => 5-Oxo-delta-bilirubin + Fe2+. Heme + 5 Reduced acceptor + 4 Oxygen <=> 5-Oxo-delta-bilirubin + Fe2+ + Formaldehyde + 5 Acceptor + 4 H2O (R10468, EC 1.14.99.48). Catalysed by heme oxygenase (staphylobilin-producing): SA0160, isdG (SA0983).

This pathway is Porphyrin metabolism - Staphylococcus aureus subsp. aureus N315 (MRSA/VSSA).
KEGG pathway sau00860
Class: Metabolism > Metabolism of cofactors and vitamins

Porphyrins are a group of chemical compounds with the backbone ring structure consisting of four linked pyrrole units. Metal complexes of porphyrins, as well as those of corrinoids with the one-carbon shorter ring structure, play important biological roles. They include iron-containing heme, magnesium-containing chlorophyll, nickel-containing coenzyme F430 and cobalt-containing cobamide (such as vitamin B12 coenzyme) as shown in this map.

## Modules complete in this genome
  Heme biosynthesis, bacteria, glutamyl-tRNA => coproporphyrin III => heme (M00926)
